AGORA2 Escherichia coli O104 H4 str 11 4404: Nucleotide sugar metabolism
Organism: Escherichia coli O104 H4 str 11 4404
6 reactions and 11 genes.

- D-Glucose 1-phosphate + GTP + H+ -> GDP-glucose + Diphosphate in the cytosol. GTP:alpha-D-glucose-1-phosphate guanylyltransferase, encoded by WP_000011590.1 or EUHG_RS04835.
- CDP-3,6-dideoxy-D-glucose <-> CDP-3,6-dideoxy-D-mannose in the cytosol. CDP-3,6-dideoxy-D-glucose 2-epimerase, encoded by EUHG_RS22105 or EUHG_RS12800.
- ADP + D-Glucose 1-phosphate + H+ <-> ADP alpha-D-glucoside(2-) + phosphate in the cytosol. ADP:glucose-1-phosphate adenylyltransferase, encoded by WP_001090348.1.
- dTTP + D-Glucose 1-phosphate + H+ -> dTDP-glucose(2-) + Diphosphate in the cytosol. Glucose-1-Phosphate Thymidylyltransferase (EC 2.7.7.24), encoded by EUHG_RS12785 or EUHG_RS0126635.
- dTDP-glucose(2-) -> dTDP-4-dehydro-6-deoxy-alpha-D-glucose(2-) + H2O in the cytosol. DTDPglucose 4, 6-Dehydratase (EC 4.2.1.46), encoded by WP_001226604.1 or EUHG_RS12790.
- ATP + alpha-D-Ribose 5-phosphate <-> ADP + H+ + D-Ribose 1,5-bisphosphate in the cytosol. ATP:D-ribose-5-phosphate 1-phosphotransferase, encoded by EUHG_RS02660 or WP_000068079.1.